Ruminococcus gnavus ATCC 29149 (cgj-tang/MAMBO_MCMC_run): Aminosugar metabolism
Organism: Mediterraneibacter gnavus ATCC 29149
5 reactions and 6 genes.
The model file names no subsystems; reactions are grouped by the subsystem or pathway that their identifiers have in BiGG, VMH, KEGG or MetaCyc, so a group may be only a fragment of its pathway.

- UDP-N-acetyl-D-mannosamine + Undecaprenyl diphospho N-acetyl-glucosamine <-> N-Acetyl-beta-D-mannosaminyl-1,4-N-acetyl-D- glucosaminyldiphosphoundecaprenol + H+ + UDP in the cytosol. beta-1,4-N-acetylmannosaminyltransferase (EC 2.4.1.187), encoded by 0000000.0.peg.2091 [g629].
- H2O + UDP-N-acetyl-alpha-D-glucosamine(2-) <-> N-acetyl-D-mannosamine + H+ + UDP in the cytosol. UDP-N-acetyl-D-glucosamine 2-epimerase (Hydrolysis) (EC 5.1.3.14), encoded by 0000000.0.peg.1587 [g630] and 0000000.0.peg.1591 [g631].
- N-acetyl-D-mannosamine + H2O + Phosphoenolpyruvate -> N-acetylneuraminate + phosphate in the cytosol. N-acetylneuraminate synthase (EC 2.5.1.56, 4.1.3.19), encoded by 0000000.0.peg.1593 [g46].
- N-acetylneuraminate + CTP -> CMP-N-acetyl-beta-neuraminate(2-) + Diphosphate in the cytosol. CMP sialic acid synthase (EC 2.7.7.43), encoded by 0000000.0.peg.1592 [g179].
- Phosphoenolpyruvate + UDP-N-acetyl-alpha-D-glucosamine(2-) <-> phosphate + UDP-N-acetyl-3-O-(1-carboxyvinyl)-D-glucosamine in the cytosol. UDP-N-acetylglucosamine 1-carboxyvinyltransferase (EC 2.5.1.7), encoded by 0000000.0.peg.2433 [g634].